One subsystem of Lactobacillus plantarum strain CNW10 (Tjmoutinho/Lactobacillus), a genome-scale metabolic model of Lactiplantibacillus plantarum: 4 reactions and 3 genes.
The model file names no subsystems; reactions are grouped by the subsystem or pathway that their identifiers have in BiGG, VMH, KEGG or MetaCyc, so a group may be only a fragment of its pathway.

- H2O + H+ + Cyromazine ⇌ NH3 + N-Cyclopropylammeline in the cytosol. rxn04779 (EC 3.5.4.-), encoded by 1590_._202_._peg_._1616.
- H2O + H+ + N-Cyclopropylammeline ⇌ NH3 + N-Cyclopropylammelide in the cytosol. rxn04780 (EC 3.5.4.-), encoded by 1590_._202_._peg_._1616.
- H2O + H+ + N-Cyclopropylammelide ⇌ Cyanuric acid + Cyclopropylamine in the cytosol. rxn04781 (EC 3.5.4.-), encoded by 1590_._202_._peg_._1616.
- H2O + Biuret ⇌ NH3 + Allophanate in the cytosol. biuret amidohydrolase (EC 3.5.1.84), encoded by 1590_._202_._peg_._1855 or 1590_._202_._peg_._787.

Genes: 1590_._202_._peg_._1616, 1590_._202_._peg_._1855, 1590_._202_._peg_._787

Subsystem: Atrazine degradation